One subsystem of blankName (saracardoso/Metabolic_Models), a genome-scale metabolic model of Homo sapiens: 21 reactions and 29 genes.

1. MAR04130, EC 2.7.1.6
   ATP + galactose => ADP + alpha-D-galactose-1-phosphate + H+  (cytosol)
   Genes: GALK1 or GALK2 Closed in the default model.

2. MAR04131, EC 2.7.7.12
   glucose-1-phosphate + UDP-galactose <=> alpha-D-galactose-1-phosphate + UDP-glucose  (cytosol)
   Genes: GALT

3. MAR08767, EC 2.7.7.12
   alpha-D-galactose-1-phosphate + H+ + UTP => PPi + UDP-galactose  (cytosol)
   Genes: GALT

4. MAR04128, EC 5.1.3.2
   UDP-galactose => UDP-glucose  (cytosol)
   Genes: GALE
   Evidence: PMID 191453, 845161 Closed in the default model.

5. MAR04132, EC 2.7.7.12
   galactose-1-phosphate + UDP-glucose => glucose-1-phosphate + UDP-galactose  (cytosol)
   Genes: GALT
   Evidence: PMID 10993714

6. MAR03944, EC 2.7.7.9
   glucose-1-phosphate + H+ + UTP => PPi + UDP-glucose  (cytosol)
   Genes: UGP2
   Evidence: PMID 223665, 4433565, 4436332, 6318818, 6320876, 8612650

7. MAR04303, EC 3.2.1.10, 3.2.1.20, 3.2.1.48
   H2O + sucrose => fructose + glucose  (extracellular)
   Genes: SI or GAA or GANC or MGAM
   Evidence: PMID 12055199

8. MAR04832, EC 3.2.1.23
   3-keto-beta-D-galactose + glucose => 3-ketolactose + H2O  (extracellular)
   Genes: LCT and GLB1L and GLB1 and TMPPE
   Evidence: PMID 3109378 Closed in the default model.

9. MAR04831, EC 1.1.99.13
   lactose + NAD+ <=> 3-ketolactose + H+ + NADH  (extracellular)

10. MAR04414, EC 2.7.1.6
   ATP + galactose => ADP + galactose-1-phosphate + H+  (cytosol)
   Genes: GALK1 or GALK2 or FAM227B
   Evidence: PMID 8908517

11. MAR04415, EC 3.2.1.23, 3.2.1.108
   H2O + lactose => galactose + glucose  (extracellular)
   Genes: LCT and GLB1L and GLB1 and TMPPE
   Evidence: PMID 6786877 Closed in the default model.

12. MAR04416, EC 3.2.1.22, 3.2.1.23
   galactosylglycerol + H2O => galactose + glycerol  (extracellular)
   Genes: GLA or GLB1 or RPL36A
   Evidence: PMID 3569296 Closed in the default model.

13. MAR07674, EC 2.4.1.22
   glucose + UDP-galactose => H+ + lactose + UDP  (Golgi apparatus)
   Genes: B4GALT1 or B4GALT2 or LALBA Closed in the default model.

14. MAR08761, EC 2.7.1.3
   ATP + D-tagatose => ADP + D-tagatose-6-phosphate + H+  (cytosol)
   Genes: KHK Closed in the default model.

15. MAR04775, EC 2.7.1.11
   D-tagatose-6-phosphate + ITP => H+ + IDP + tagatose-1,6-bisphosphate  (cytosol)
   Genes: PFKP or PFKL or PFKM
   Evidence: PMID 131802, 1810251 Closed in the default model.

16. MAR04774, EC 2.7.1.11
   CDP + H+ + tagatose-1,6-bisphosphate => CTP + D-tagatose-6-phosphate  (cytosol)
   Genes: PFKP or PFKL or PFKM
   Evidence: PMID 131802, 1810251, 193556, 2987258, 6091737 Closed in the default model.

17. MAR08762, EC 4.1.2.13
   D-tagatose-6-phosphate => DHAP + glyceraldehyde  (cytosol)
   Genes: ALDOC or ALDOB or ALDOA or LOC112694756 Closed in the default model.

18. MAR08764, EC 3.2.1.108
   H2O + lactose => galactose + glucose  (lysosome)
   Genes: LCT Closed in the default model.

19. MAR08766, EC 1.1.1.21
   galactose + H+ + NADPH <=> galactitol + NADP+  (cytosol)
   Genes: AKR1B1 or AKR1B10

20. Ketohexokinase (D-Tagatose), EC 2.7.1.3
   ATP + D-tagatose => ADP + H+ + D-Tagatose 1-Phosphate  (cytosol)
   Genes: KHK
   Evidence: PMID 2996495, 6284103, 6298387 Closed in the default model.

21. D-Tagatose 1-Phosphate D-Glyceraldehyde-3-Phosphate-Lyase, EC 4.1.2.13
   D-Tagatose 1-Phosphate => DHAP + glyceraldehyde  (cytosol)
   Genes: ALDOB
   Evidence: PMID 2996495, 6284103, 6298387 Closed in the default model.

Subsystem: Galactose metabolism